One subsystem of AGORA2 Bacteroides stercoris ATCC 43183, a genome-scale metabolic model of Bacteroides stercoris ATCC 43183, version 2.01: 18 reactions and 4 genes.

- L-alanyl-L-aspartate + H2O <-> L-alanine + L-aspartate in the cytosol. Hydrolysis of L-alanyl-L-aspartate (EC 3.4.11.23), encoded by 449673.7.peg.1026 or 449673.7.peg.1478 or 449673.7.peg.2407 or 449673.7.peg.2952. MetaNetX MNXR63966.
- L-alanyl-L-glutamine + H2O <-> L-alanine + L-glutamine in the cytosol. Hydrolysis of L-alanyl-L-glutamine (EC 3.4.11.23), encoded by 449673.7.peg.1026 or 449673.7.peg.1478 or 449673.7.peg.2407 or 449673.7.peg.2952. MetaNetX MNXR63967.
- L-alanyl-L-glutamate + H2O <-> L-alanine + L-glutamate in the cytosol. Hydrolysis of L-alanyl-L-glutamate (EC 3.4.11.23), encoded by 449673.7.peg.1026 or 449673.7.peg.1478 or 449673.7.peg.2407 or 449673.7.peg.2952. MetaNetX MNXR46338.
- L-alanylglycine + H2O <-> L-alanine + Glycine in the cytosol. Hydrolysis of L-alanylglycine (EC 3.4.11.23), encoded by 449673.7.peg.1026 or 449673.7.peg.1478 or 449673.7.peg.2407 or 449673.7.peg.2952. MetaNetX MNXR63968.
- L-alanyl-L-histidine + H2O <-> L-alanine + L-histidine in the cytosol. Hydrolysis of L-alanyl-L-histidine (EC 3.4.11.23), encoded by 449673.7.peg.1026 or 449673.7.peg.1478 or 449673.7.peg.2407 or 449673.7.peg.2952. MetaNetX MNXR63969.
- L-alanyl-L-leucine + H2O <-> L-alanine + L-leucine in the cytosol. Hydrolysis of L-alanyl-L-leucine (EC 3.4.11.23), encoded by 449673.7.peg.1026 or 449673.7.peg.1478 or 449673.7.peg.2407 or 449673.7.peg.2952. MetaNetX MNXR14387.
- L-alanyl-L-threonine + H2O <-> L-alanine + L-threonine in the cytosol. Hydrolysis of L-alanyl-L-threonine (EC 3.4.11.23), encoded by 449673.7.peg.1026 or 449673.7.peg.1478 or 449673.7.peg.2407 or 449673.7.peg.2952. MetaNetX MNXR80879.
- H2O + L-methionyl-L-alanine <-> L-alanine + L-methionine in the cytosol. Hydrolysis of L-methionyl-L-alanine (EC 3.4.11.23), encoded by 449673.7.peg.1026 or 449673.7.peg.1478 or 449673.7.peg.2407 or 449673.7.peg.2952. MetaNetX MNXR80876.
- Glycyl-L-methionine + H2O <-> Glycine + L-methionine in the cytosol. Hydrolysis of Glycyl-L-methionine (EC 3.4.11.23), encoded by 449673.7.peg.1026 or 449673.7.peg.1478 or 449673.7.peg.2407 or 449673.7.peg.2952. MetaNetX MNXR63965.
- Glycyl-L-asparagine + H2O <-> L-asparagine + Glycine in the cytosol. Hydrolysis of Glycyl-L-asparagine (EC 3.4.11.23), encoded by 449673.7.peg.1026 or 449673.7.peg.1478 or 449673.7.peg.2407 or 449673.7.peg.2952. MetaNetX MNXR63971.
- Glycyl-L-aspartate + H2O <-> L-aspartate + Glycine in the cytosol. Hydrolysis of Glycyl-L-aspartate (EC 3.4.11.23), encoded by 449673.7.peg.1026 or 449673.7.peg.1478 or 449673.7.peg.2407 or 449673.7.peg.2952. MetaNetX MNXR63975.
- Glycyl-L-glutamine + H2O <-> L-glutamine + Glycine in the cytosol. Hydrolysis of Glycyl-L-glutamine (EC 3.4.11.23), encoded by 449673.7.peg.1026 or 449673.7.peg.1478 or 449673.7.peg.2407 or 449673.7.peg.2952. MetaNetX MNXR63972.
- Glycyl-L-glutamate + H2O <-> L-glutamate + Glycine in the cytosol. Hydrolysis of Glycyl-L-glutamate (EC 3.4.11.23), encoded by 449673.7.peg.1026 or 449673.7.peg.1478 or 449673.7.peg.2407 or 449673.7.peg.2952. MetaNetX MNXR63973.
- Glycylleucine + H2O <-> Glycine + L-leucine in the cytosol. Hydrolysis of Glycylleucine (EC 3.4.11.2), encoded by 449673.7.peg.1026 or 449673.7.peg.1478 or 449673.7.peg.2407 or 449673.7.peg.2952. MetaNetX MNXR100349.
- Glycylphenylalanine + H2O <-> Glycine + L-phenylalanine in the cytosol. Hydrolysis of Glycylphenylalanine (EC 3.4.11.2), encoded by 449673.7.peg.1026 or 449673.7.peg.1478 or 449673.7.peg.2407 or 449673.7.peg.2952. MetaNetX MNXR100357.
- Glycylproline + H2O <-> Glycine + L-proline in the cytosol. Hydrolysis of Prolylglycine (EC 3.4.13.18), encoded by 449673.7.peg.1026 or 449673.7.peg.1478 or 449673.7.peg.2407 or 449673.7.peg.2952. MetaNetX MNXR100360.
- Glycyl-L-tyrosine + H2O <-> Glycine + L-tyrosine in the cytosol. Hydrolysis of Glycyl-L-tyrosine (EC 3.4.11.23), encoded by 449673.7.peg.1026 or 449673.7.peg.1478 or 449673.7.peg.2407 or 449673.7.peg.2952. MetaNetX MNXR29607.
- Gly-Cys + H2O -> L-cysteine + Glycine in the cytosol. Gly-Cys aminopeptidase, encoded by 449673.7.peg.1026 or 449673.7.peg.1478 or 449673.7.peg.2407 or 449673.7.peg.2952. MetaNetX MNXR29604.

Subsystem: Peptide metabolism